One subsystem of Alcanivorax-pacificus (paromita98/RECONSTRUCTION-OF-GENOME-SCALE-METABOLIC-MODEL), a genome-scale metabolic model of Isoalcanivorax pacificus: 33 reactions.

reaction | equation | compartment | EC | gene rule | PMID
CDPdiacylglycerol:sn-glycerol-3-phosphate 3-phosphatidyltransferase | Glycerol-3-phosphate + CDP-diacylglycerol ⇌ CMP + Phosphatidylglycerophosphate | cytosol | 2.7.8.5 | - | -
Phosphatidylglycerophosphate phosphohydrolase | H2O + Phosphatidylglycerophosphate → Phosphate + H+ + Phosphatidylglycerol | cytosol | 3.1.3.27 | - | -
Phosphatidylglycerol phosphate phosphatase (Ecoli) | H2O + Phosphatidylglycerophosphate → Phosphate + H+ + Phospatidylglycerol (Ecoli) | cytosol | 3.1.3.27 | - | -
Phosphatidylglycerol synthase (n-C12:0) | Glycerol-3-phosphate + CDP-1,2-didodecanoylglycerol → CMP + Phosphatidylglycerophosphate didodecanoyl | cytosol | 2.7.8.5 | - | -
phosphatidylglycerol phosphate phosphatase (n-C14:0) | H2O + Phosphatidylglycerophosphate didodecanoyl → Phosphate + H+ + Phosphatidylglycerol didodecanoyl | cytosol | 3.1.3.27 | - | -
Phosphatidylglycerol synthase (n-C14:0) | Glycerol-3-phosphate + CDP-1,2-ditetradecanoylglycerol → CMP + Phosphatidylglycerophosphate ditetradecanoyl | cytosol | 2.7.8.5 | - | -
phosphatidylglycerol phosphate phosphatase (n-C14:0) | H2O + Phosphatidylglycerophosphate ditetradecanoyl → Phosphate + H+ + Phosphatidylglycerol ditetradecanoyl | cytosol | 3.1.3.27 | - | -
Phosphatidylglycerol synthase (n-C14:1) | Glycerol-3-phosphate + CDP-1,2-ditetradec-7-enoylglycerol → CMP + Phosphatidylglycerophosphate ditetradec-7-enoyl | cytosol | 2.7.8.5 | - | -
phosphatidylglycerol phosphate phosphatase (n-C14:1) | H2O + Phosphatidylglycerophosphate ditetradec-7-enoyl → Phosphate + H+ + Phosphatidylglycerol ditetradec-7-enoyl | cytosol | 3.1.3.27 | - | -
Phosphatidylglycerol synthase (n-C16:0) | Glycerol-3-phosphate + CDP-1,2-dihexadecanoylglycerol → CMP + Phosphatidylglycerophosphate dihexadecanoyl | cytosol | 2.7.8.5 | - | -
phosphatidylglycerol phosphate phosphatase (n-C16:0) | H2O + Phosphatidylglycerophosphate dihexadecanoyl → Phosphate + H+ + Phosphatidylglycerol dihexadecanoyl | cytosol | 3.1.3.27 | - | -
Phosphatidylglycerol synthase (n-C16:1) | Glycerol-3-phosphate + CDP-1,2-dihexadec-9-enoylglycerol → CMP + Phosphatidylglycerophosphate dihexadec-9-enoyl | cytosol | 2.7.8.5 | - | -
phosphatidylglycerol phosphate phosphatase (n-C16:1) | H2O + Phosphatidylglycerophosphate dihexadec-9-enoyl → Phosphate + H+ + Phosphatidylglycerol dihexadec-9-enoyl | cytosol | 3.1.3.27 | - | -
Phosphatidylglycerol synthase (n-C18:0) | Glycerol-3-phosphate + CDP-1,2-dioctadecanoylglycerol → CMP + Phosphatidylglycerophosphate dioctadecanoyl | cytosol | 2.7.8.5 | - | -
phosphatidylglycerol phosphate phosphatase (n-C18:0) | H2O + Phosphatidylglycerophosphate dioctadecanoyl → Phosphate + H+ + Phosphatidylglycerol dioctadecanoyl | cytosol | 3.1.3.27 | - | -
Phosphatidylglycerol synthase (n-C18:1) | Glycerol-3-phosphate + CDP-1,2-dioctadec-11-enoylglycerol → CMP + Phosphatidylglycerophosphate dioctadec-11-enoyl | cytosol | 2.7.8.5 | - | -
phosphatidylglycerol phosphate phosphatase (n-C18:1) | H2O + Phosphatidylglycerophosphate dioctadec-11-enoyl → Phosphate + H+ + Phosphatidylglycerol dioctadec-11-enoyl | cytosol | 3.1.3.27 | - | -
isoheptadecanoyl-CDPdiacylglycerol:sn-glycerol-3-phosphate 3-phosphatidyltransferase | Glycerol-3-phosphate + CDP-1,2-diisoheptadecanoylglycerol ⇌ CMP + Diisoheptadecanoylphosphatidylglycerophosphate | cytosol | 2.7.8.5 | - | -
isoheptadecanoyl-Phosphatidylglycerophosphate phosphohydrolase | H2O + Diisoheptadecanoylphosphatidylglycerophosphate → Phosphate + H+ + Diisoheptadecanoylphosphatidylglycerol | cytosol | 3.1.3.27 | - | -
anteisoheptadecanoyl-CDPdiacylglycerol:sn-glycerol-3-phosphate 3-phosphatidyltransferase | Glycerol-3-phosphate + CDP-1,2-dianteisoheptadecanoylglycerol ⇌ CMP + Dianteisoheptadecanoylphosphatidylglycerophosphate | cytosol | 2.7.8.5 | - | -
anteisoheptadecanoyl-Phosphatidylglycerophosphate phosphohydrolase | H2O + Dianteisoheptadecanoylphosphatidylglycerophosphate → Phosphate + H+ + Dianteisoheptadecanoylphosphatidylglycerol | cytosol | 3.1.3.27 | - | -
isotetradecanoyl-CDPdiacylglycerol:sn-glycerol-3-phosphate 3-phosphatidyltransferase | Glycerol-3-phosphate + CDP-1,2-diisotetradecanoylglycerol ⇌ CMP + Diisotetradecanoylphosphatidylglycerophosphate | cytosol | 2.7.8.5 | - | -
isotetradecanoyl-Phosphatidylglycerophosphate phosphohydrolase | H2O + Diisotetradecanoylphosphatidylglycerophosphate → Phosphate + H+ + Diisotetradecanoylphosphatidylglycerol | cytosol | 3.1.3.27 | - | -
isopentadecanoyl-CDPdiacylglycerol:sn-glycerol-3-phosphate 3-phosphatidyltransferase | Glycerol-3-phosphate + CDP-1,2-diisopentadecanoylglycerol ⇌ CMP + Diisopentadecanoylphosphatidylglycerophosphate | cytosol | 2.7.8.5 | - | -
isopentadecanoyl-Phosphatidylglycerophosphate phosphohydrolase | H2O + Diisopentadecanoylphosphatidylglycerophosphate → Phosphate + H+ + Diisopentadecanoylphosphatidylglycerol | cytosol | 3.1.3.27 | - | -
anteisopentadecanoyl-CDPdiacylglycerol:sn-glycerol-3-phosphate 3-phosphatidyltransferase | Glycerol-3-phosphate + CDP-1,2-dianteisopentadecanoylglycerol ⇌ CMP + Dianteisopentadecanoylphosphatidylglycerophosphate | cytosol | 2.7.8.5 | - | -
anteisopentadecanoyl-Phosphatidylglycerophosphate phosphohydrolase | H2O + Dianteisopentadecanoylphosphatidylglycerophosphate → Phosphate + H+ + Dianteisopentadecanoylphosphatidylglycerol | cytosol | 3.1.3.27 | - | -
isohexadecanoyl-CDPdiacylglycerol:sn-glycerol-3-phosphate 3-phosphatidyltransferase | Glycerol-3-phosphate + CDP-1,2-diisohexadecanoylglycerol ⇌ CMP + Diisohexadecanoylphosphatidylglycerophosphate | cytosol | 2.7.8.5 | - | -
isohexadecanoyl-Phosphatidylglycerophosphate phosphohydrolase | H2O + Diisohexadecanoylphosphatidylglycerophosphate → Phosphate + H+ + Diisohexadecanoylphosphatidylglycerol | cytosol | 3.1.3.27 | - | -
PGP phosphatase | H2O + phosphatidylglycerolphosphate (1-oleoyl, 2-palmitoyl) → Phosphate + (2S)-2,3-dihydroxypropyl (2R)-2-(hexadecanoyloxy)-3-[(9Z)-octadec-9-enoyloxy]propyl phosphate | cytosol | 3.1.3.27 | - | -
phosphatidylglycerol phosphatase | H2O + phosphatidylglycerolphosphate (1,2-di-stearoyl) → Phosphate + phosphatidylglycerol (dioctadecanoyl, n-C18:0) | cytosol | 3.1.3.27 | - | -
phosphatidylglycerol phosphatase | H2O + 1,2-dipalmitoyl-phosphatidylglycerol-phosphate → Phosphate + (2R)-2,3-bis(hexadecanoyloxy)propyl (2S)-2,3-dihydroxypropyl phosphate | cytosol | 3.1.3.27 | - | -
phosphatidylglycerol phosphatase | H2O + Phosphatidylglycerophosphate (dihexadec-9-enoyl, n-C16:1) → Phosphate + phosphatidylglycerol (dihexadec-9-enoyl, n-C16:1) | cytosol | 3.1.3.27 | - | -

Subsystem: cardiolipin biosynthesis I